One subsystem of AGORA2 Enterococcus faecalis 7330257 1, a genome-scale metabolic model of Enterococcus faecalis 7330257 1, version 2.01: 3 reactions.

- 2 H2O + Kestose (2 fru, 1 glc inulin-type fructo-oligosaccharide) => 2 D-Fructose + D-glucose in the extracellular space. Beta-2-1 fructan degradation, extracellular (EC 3.2.1.65), no gene assigned.
- 4 H2O + Kestopentaose (4 fru, 1 glc inulin-type fructo-oligosaccharide) => 4 D-Fructose + D-glucose in the extracellular space. Beta-2-1 fructan degradation, extracellular (EC 3.2.1.65), no gene assigned.
- 3 H2O + Kestotetraose (3 fru, 1 glc inulin-type fructo-oligosaccharide) => 3 D-Fructose + D-glucose in the extracellular space. Beta-2-1 fructan degradation, extracellular (EC 3.2.1.65), no gene assigned.

Subsystem: Plant polysaccharide degradation